One subsystem of KBase model GCF_000012985.1, a genome-scale metabolic model of Hahella chejuensis KCTC 2396: 13 reactions and 21 genes.
The model file names no subsystems; reactions are grouped by the subsystem or pathway that their identifiers have in BiGG, VMH, KEGG or MetaCyc, so a group may be only a fragment of its pathway.

1. N-Acetyl-D-glucosamine-6-phosphate amidohydrolase, EC 3.5.1.25
   H2O + N-Acetyl-D-glucosamine 6-phosphate <=> Acetate + D-Glucosamine phosphate  (cytosol)
   Genes: HCH_RS31525

2. D-glucosamine-6-phosphate aminohydrolase (ketol isomerizing), EC 3.5.99.6
   H2O + D-Glucosamine phosphate => NH3 + D-fructose-6-phosphate  (cytosol)
   Genes: HCH_RS31515

3. D-Glucosamine 1-phosphate 1,6-phosphomutase, EC 5.4.2.10
   D-Glucosamine1-phosphate <=> D-Glucosamine phosphate  (cytosol)
   Genes: HCH_RS05545

4. UDP-N-acetylmuramate:NADP+ oxidoreductase, EC 1.1.1.158, 1.3.1.98
   NADP + UDP-MurNAc <=> NADPH + H+ + UDP-N-acetylglucosamine enolpyruvate  (cytosol)
   Genes: HCH_RS12240

5. Phosphoenolpyruvate:UDP-N-acetyl-D-glucosamine 1-carboxyvinyl-transferase, EC 2.5.1.7
   UDP-N-acetylglucosamine + Phosphoenolpyruvate <=> Phosphate + UDP-N-acetylglucosamine enolpyruvate  (cytosol)
   Genes: HCH_RS23835

6. chitobiose N-acetylglucosaminohydrolase, EC 3.2.1.52
   H2O + Chitobiose => 2 N-Acetyl-D-glucosamine  (cytosol)
   Genes: HCH_RS21495

7. Acetyl-CoA:D-glucosamine-1-phosphate N-acetyltransferase, EC 2.3.1.157
   Acetyl-CoA + D-Glucosamine1-phosphate => CoA + H+ + N-Acetyl-D-glucosamine1-phosphate  (cytosol)
   Genes: HCH_RS31890

8. UTP:N-acetyl-alpha-D-glucosamine-1-phosphate uridylyltransferase, EC 2.7.7.23
   UTP + N-Acetyl-D-glucosamine1-phosphate <=> PPi + UDP-N-acetylglucosamine  (cytosol)
   Genes: HCH_RS31890

9. UDP-N-acetyl-D-glucosamine 2-epimerase, EC 3.2.1.183, 5.1.3.14
   H2O + UDP-N-acetylglucosamine => UDP + N-Acetyl-D-mannosamine  (cytosol)
   Genes: HCH_RS21705

10. phosphoenolpyruvate:N-acetyl-D-mannosamine C-(1-carboxyvinyl)transferase (phosphate-hydrolysing, 2-carboxy-2-oxoethyl-forming), EC 2.5.1.56, 4.1.3.19
   H2O + Phosphoenolpyruvate + N-Acetyl-D-mannosamine => Phosphate + Neu5Ac  (cytosol)
   Genes: HCH_RS21700 and HCH_RS23650

11. CTP:N-acetylneuraminate cytidylyltransferase, EC 2.7.7.43
   CTP + Neu5Ac => PPi + H+ + CMP-N-acetylneuraminate  (cytosol)
   Genes: HCH_RS21685 and HCH_RS23645

12. UDP-N-acetyl-D-glucosamine 4-epimerase, EC 5.1.3.2, 5.1.3.7
   UDP-N-acetylglucosamine <=> UDP-N-acetyl-D-galactosamine  (cytosol)
   Genes: HCH_RS10900 and HCH_RS21940 and HCH_RS22165 and HCH_RS24930 and HCH_RS10185 and HCH_RS12440 and HCH_RS13770 and HCH_RS21985 and HCH_RS13765

13. UDP-N-acetyl-D-glucosamine 2-epimerase, EC 5.1.3.14
   UDP-N-acetylglucosamine <=> UDP-N-acetyl-D-mannosamine  (cytosol)
   Genes: HCH_RS21705

Subsystem: Amino sugar and nucleotide sugar metabolism